00000 - Exchange reactions in an organism or community that the file does not name
Subsystem of p-thermo_repair (HaijiaoShi/BIM), a genome-scale metabolic model of an organism or community that the file does not name. It holds 84 reactions.

Boundary reactions, extracellular space, both ways: Chloride; Ammonium; C00029; C14818; C00001; C00011; Proton; C00080; Phosphate; Sulfate; Potassium; Magnesium; Calcium.

Boundary reactions, extracellular space, leaves the system: Thiamin; D-Ribose; Glycerol; L-Asparagine; Pyridoxal phosphate; C00080; Biomass; D-Galactose; C00080; D-Mannose; Arbutin; Salicin; Trehalose; Acetate; C00080; C00080; C00080; C00080; D-Fructose; L-arabinose; D-xylose; Mannitol; Cellobiose; Sucrose; D-Sorbitol; N-Acetyl-D-glucosamine; Maltose; L-rhamnose; Melibiose; Gentiobiose; D-Turanose; 2-Keto-D-gluconic acid; 5-Dehydro-D-gluconate; Methyl D-glucopyranoside; D-tagatose; Amylose; Pyruvate; 3-Mercaptolactate; Butanoate; N-Acetylmuramate; cellulose; Selenate; Epimelibiose; Methaneselenol; Methylselenic acid; Isomaltose; Glycine; L-Alanine; L-Valine; L-Leucine; L-Isoleucine; L-Serine; L-Threonine; L-Phenylalanine; L-Tyrosine; L-Tryptophan; L-Cysteine; L-Methionine; L-Lysine; L-Arginine; L-Histidine; L-Aspartate; L-Glutamate; L-Glutamine; L-Proline; Glycine betaine; Nitrate; Nitrite; Formate; Urea.

Boundary reactions, extracellular space, enters the system: C00007.